One subsystem of L_lactis_NZ9000 (DriesClose/Validation-PaRMMoSaHN), a genome-scale metabolic model of an organism or community that the file does not name: 4 reactions and 1 gene.

1. rxn03391, EC 2.1.1.201
   S-Adenosyl-L-methionine + 2-Hexaprenyl-6-methoxy-1,4-benzoquinone => H+ + S-Adenosyl-homocysteine + 2-Hexaprenyl-3-methyl-6-methoxy-1,4-benzoquinone  (cytosol)
   Genes: KDHFCO_03975

2. rxn03397_c0, EC 2.1.1.201
   S-Adenosyl-L-methionine + 2-Octaprenyl-6-methoxy-1,4-benzoquinone => H+ + S-Adenosyl-homocysteine + 2-Octaprenyl-3-methyl-6-methoxy-1,4-benzoquinone  (cytosol)
   Genes: KDHFCO_03975

3. 2-Octaprenyl-6-methoxy-benzoquinol methylase, EC 2.1.1.201
   S-Adenosyl-L-methionine + 2-Octaprenyl-6-methoxy-1,4-benzoquinol => H+ + S-Adenosyl-homocysteine + 2-Octaprenyl3-methyl-6-methoxy- 1,4-benzoquinol  (cytosol)
   Genes: KDHFCO_03975

4. R08774, EC 2.1.1.201
   S-Adenosyl-L-methionine + 2-Polyprenyl-6-methoxy-1,4-benzoquinone => H+ + S-Adenosyl-homocysteine + 2-Polyprenyl-3-methyl-6-methoxy-1,4-benzoquinone  (cytosol)
   Genes: KDHFCO_03975

Subsystem: ubiquinol-9 biosynthesis (prokaryotic)